Glycolysis / Gluconeogenesis in Pseudomonas aeruginosa PAO1
Subsystem of Integrated_model_2008_MOPS_acetate_lb1000_GPR_C0605_bio080 (medeirosfilho1/Integration-paeruginosa), a genome-scale metabolic model of Pseudomonas aeruginosa PAO1. It holds 25 reactions.
The model file names no subsystems; reactions are grouped by the subsystem or pathway that their identifiers have in BiGG, VMH, KEGG or MetaCyc, so a group may be only a fragment of its pathway.

- ATP C10H12N5O13P3 + D-Glucose -> ADP C10H12N5O10P2 + D-Glucose 6-phosphate + H+ in the cytosol. Hexokinase (D-glucose:ATP) (EC 2.7.1.1, 2.7.1.2), no gene assigned.
- D-Glucose 6-phosphate -> D-Fructose 6-phosphate in the cytosol. Glucose-6-phosphate isomerase (EC 5.3.1.9), no gene assigned.
- D-Fructose 6-phosphate -> D-Glucose 6-phosphate in the cytosol. Glucose-6-phosphate isomerase (EC 5.3.1.9), no gene assigned.
- D-Glycerate 2-phosphate -> H2O + Phosphoenolpyruvate in the cytosol. Enolase (EC 4.2.1.11), no gene assigned.
- H2O + Phosphoenolpyruvate -> D-Glycerate 2-phosphate in the cytosol. Enolase (EC 4.2.1.11), no gene assigned.
- D-Glycerate 2-phosphate -> 3-Phospho-D-glycerate in the cytosol. Phosphoglycerate mutase (EC 5.4.2.1, 5.4.2.11, 5.4.2.12), no gene assigned.
- 3-Phospho-D-glycerate + ATP C10H12N5O13P3 -> 3-Phospho-D-glyceroyl phosphate + ADP C10H12N5O10P2 in the cytosol. Phosphoglycerate kinase (EC 2.7.2.3), no gene assigned.
- 3-Phospho-D-glyceroyl phosphate + H+ + NADH -> Glyceraldehyde 3-phosphate + NAD+ + Phosphate in the cytosol. Glyceraldehyde-3-phosphate dehydrogenase (EC 1.2.1.12, 1.2.1.59), no gene assigned.
- Dihydroxyacetone phosphate + Glyceraldehyde 3-phosphate -> D-Fructose 1,6-bisphosphate in the cytosol. Fructose-bisphosphate aldolase (EC 4.1.2.13), no gene assigned.
- D-Fructose 1,6-bisphosphate -> Dihydroxyacetone phosphate + Glyceraldehyde 3-phosphate in the cytosol. Fructose-bisphosphate aldolase (EC 4.1.2.13), no gene assigned.
- Dihydroxyacetone phosphate -> Glyceraldehyde 3-phosphate in the cytosol. Triose-phosphate isomerase (EC 5.3.1.1), no gene assigned.
- Glyceraldehyde 3-phosphate + NAD+ + Phosphate -> 3-Phospho-D-glyceroyl phosphate + H+ + NADH in the cytosol. Glyceraldehyde-3-phosphate dehydrogenase (EC 1.2.1.12, 1.2.1.59), no gene assigned.
- 3-Phospho-D-glyceroyl phosphate + ADP C10H12N5O10P2 -> 3-Phospho-D-glycerate + ATP C10H12N5O13P3 in the cytosol. Phosphoglycerate kinase (EC 2.7.2.3), no gene assigned.
- 3-Phospho-D-glycerate -> D-Glycerate 2-phosphate in the cytosol. Phosphoglycerate mutase (EC 5.4.2.1, 5.4.2.11, 5.4.2.12), no gene assigned.
- Glyceraldehyde 3-phosphate -> Dihydroxyacetone phosphate in the cytosol. Triose-phosphate isomerase (EC 5.3.1.1), no gene assigned.
- D-Fructose 1,6-bisphosphate + H2O -> D-Fructose 6-phosphate + Phosphate in the cytosol. Fructose-bisphosphatase (EC 3.1.3.11), no gene assigned.
- ADP C10H12N5O10P2 + H+ + Phosphoenolpyruvate -> ATP C10H12N5O13P3 + Pyruvate in the cytosol. Pyruvate kinase (EC 2.7.1.40), no gene assigned.
- CoA + NAD+ + Pyruvate -> Acetyl-CoA + CO2 + NADH in the cytosol. Pyruvate dehydrogenase (EC 1.2.1, 1.2.1.51, 1.2.4.1), no gene assigned.
- ATP C10H12N5O13P3 + H2O + Pyruvate -> AMP C10H12N5O7P + 2 H+ + Phosphoenolpyruvate + Phosphate in the cytosol. Phosphoenolpyruvate synthase (EC 2.7.9.2), no gene assigned.
- ADP C10H12N5O10P2 + H+ + Phosphoenolpyruvate -> ATP C10H12N5O13P3 + Pyruvate in the cytosol. Pyruvate kinase (EC 2.7.1.40), no gene assigned.
- g6p__B -> f6p__B in the cytosol. Glucose-6-phosphate isomerase (g6p-B) (EC 5.3.1.9), no gene assigned.
- f6p__B -> g6p__B in the cytosol. Glucose-6-phosphate isomerase (g6p-B) (EC 5.3.1.9), no gene assigned.
- Glycogen C6H10O5 + Phosphate -> D-Glucose 1-phosphate in the cytosol. Glycogen phosphorylase, no gene assigned.
- ATP C10H12N5O13P3 + D-Glucose 1-phosphate + H+ -> ADPglucose C16H23N5O15P2 + Diphosphate in the cytosol. Glucose-1-phosphate adenylyltransferase (EC 2.7.7.27), no gene assigned.
- ADPglucose C16H23N5O15P2 -> ADP C10H12N5O10P2 + Glycogen C6H10O5 + H+ in the cytosol. Glycogen synthase (ADPGlc) (EC 2.4.1.21), no gene assigned.